Path2Models BMID000000142044: Glycerolipid metabolism
Organism: Ruthia magnifica subsp. Calyptogena magnifica
4 reactions and 4 genes.
The model assigns no subsystems; reactions are grouped by the KEGG pathway of their KEGG reaction, so a group may be only a fragment of its pathway. Arrows are two-way because the pipeline did not curate directions.

reaction | equation | compartment | EC | gene rule | PMID
MNXR7806_i: acyl-CoA:1-acyl-sn-glycerol-3-phosphate 2-O-acyltransferase | a 1,2-diacylglycerol-3-phosphate + CoA <=> 1-acyl-sn-glycerol 3-phosphate + acyl-CoA | intracellular | 2.3.1.51 | Rmag_0487 | -
MNXR6027_i: acyl-CoA:sn-glycerol-3-phosphate 1-O-acyltransferase | CoA + 1-acyl-sn-glycerol 3-phosphate <=> acyl-CoA + sn-glycerol 3-phosphate(2-) | intracellular | 2.3.1.15 | Rmag_0484 or Rmag_0958 | -
MNXR1417_i: ATP:1,2-diacylglycerol 3-phosphotransferase | H(+) + a 1,2-diacylglycerol-3-phosphate + ADP <=> ATP + 1,2-diacyl-sn-glycerol | intracellular | 2.7.1.107 | Rmag_0983 | -
MNXR4097_i: 1,2-diacyl-sn-glycerol 3-phosphate phosphohydrolase | 1,2-diacyl-sn-glycerol + phosphate <=> a 1,2-diacylglycerol-3-phosphate + H2O | intracellular | 3.1.3.4, 3.1.3.81 | Rmag_0983 | -

Genes: Rmag_0487, Rmag_0484, Rmag_0958, Rmag_0983